One subsystem of AGORA2 Bacillus atrophaeus Detrick 1, a genome-scale metabolic model of Bacillus atrophaeus Detrick 1, version 2.01: 7 reactions and 7 genes.

1. 5-aminosalicylic acid acetylation
   5-Aminosalicylic Acid (Mesalamine) + Acetyl-CoA => N-Acetyl-5-Aminosalicylic Acid + CoA  (cytosol)
   Genes: 720556.3.3528_48.peg

2. Glycerone Phosphate Phosphohydrolase (Fostamatinib)
   O2 [extracellular space] + R788 (Fostamatinib) [extracellular space] => CO2 [extracellular space] + H+ [cytosol] + phosphate [cytosol] + R406 [extracellular space]
   Genes: 720556.3.253.peg or 720556.3.4294.peg

3. Chloramphenicol Microbiota nitroreduction
   Chloramphenicol + H+ + NADPH <=> H2O + NADP+ + Nitrosochloramphenicol  (cytosol)
   Genes: 720556.3.1820.peg or 720556.3.4203.peg or 720556.3.813.peg

4. Clonazepam Microbiota nitroreduction
   Clonazepam + 3 H+ + 3 NADPH <=> 7-Aminoclonazepam + 2 H2O + 3 NADP+  (cytosol)
   Genes: 720556.3.1820.peg or 720556.3.4203.peg or 720556.3.813.peg

5. Cytidine Deaminase (Gemcitabine)
   Gemcitabine + H2O + H+ => 2,2-Difluorodeoxyuridine + Ammonium  (cytosol)
   Genes: 720556.3.2563.peg

6. 5-aminosalicylic acid acetylation
   Acetyl-CoA + Isoniazid <=> N-Acetylisoniazid + CoA  (cytosol)
   Genes: 720556.3.3528_48.peg

7. Nitrazepam Microbiota nitroreduction
   3 H+ + 3 NADPH + Nitrazepam, Benzalin, Neozepam <=> 7-Amino Nitrozepam + 2 H2O + 3 NADP+  (cytosol)
   Genes: 720556.3.1820.peg or 720556.3.4203.peg or 720556.3.813.peg

Subsystem: Drug metabolism